# Degradation of aromatic compounds - Streptococcus pyogenes MGAS8232 (serotype M18)
KEGG pathway spm01220
Organism: Streptococcus pyogenes MGAS8232 (serotype M18) (Prokaryotes > Bacteria > Bacilli > Streptococcus)
The steps and any description are KEGG's general ones. This genome's genes are matched to them by orthology.
Class: Pathway map

[Reactions]
* 2-Hydroxymuconate <=> gamma-Oxalocrotonate (R03966, EC 5.3.2.6). Catalysed by 4-oxalocrotonate tautomerase: spyM18_1099.
* Acetaldehyde => Acetyl-CoA. Acetaldehyde + CoA + NAD+ <=> Acetyl-CoA + NADH + H+ (R00228, EC 1.2.1.10). Catalysed by acetaldehyde dehydrogenase / alcohol dehydrogenase: adhE (spyM18_0043).
* 2-Hydroxy-5-methyl-cis,cis-muconate <=> 2-Oxo-5-methyl-cis-muconate (R05389, EC 5.3.2.6). Catalysed by 4-oxalocrotonate tautomerase: spyM18_1099.
* epsilon-Caprolactone => 6-Hydroxyhexanoic acid. epsilon-Caprolactone + H2O <=> 6-Hydroxyhexanoic acid (R03751, EC 3.1.1.83). Catalysed by epsilon-lactone hydrolase: spyM18_1320.
* (4R,7R)-4-Isopropenyl-7-methyl-2-oxo-oxepanone => (3R)-6-Hydroxy-3-isopropenyl-heptanoate. (4R,7R)-4-Isopropenyl-7-methyl-2-oxo-oxepanone + H2O <=> (3R)-6-Hydroxy-3-isopropenyl-heptanoate (R06390, EC 3.1.1.83). Catalysed by epsilon-lactone hydrolase: spyM18_1320.
* 1-Hydroxymethylnaphthalene => 1-Naphthaldehyde. 1-Hydroxymethylnaphthalene + NAD+ <=> 1-Naphthaldehyde + NADH + H+ (R06917, EC 1.1.1.1). Catalysed by acetaldehyde dehydrogenase / alcohol dehydrogenase: adhE; alcohol dehydrogenase, propanol-preferring: adhP (spyM18_0045).
* (2-Naphthyl)methanol => 2-Naphthaldehyde. (2-Naphthyl)methanol + NAD+ <=> 2-Naphthaldehyde + NADH + H+ (R06927, EC 1.1.1.1). Catalysed by acetaldehyde dehydrogenase / alcohol dehydrogenase: adhE; alcohol dehydrogenase, propanol-preferring: adhP.
